Serratia_liquefaciens_S45_bc45__testmultiplegenomes_RAST_fbamodel_SEED_model (TheMEMOLab/SalmonMicrobialGenomeAtlas_SMGA): Reactions with no subsystem (part 4 of 4)
Organism: Serratia liquefaciens
385 reactions and 350 genes.

287. 11-methyl-3-oxo-dodecanoyl-ACP:NADP+ oxidoreductase (rxn05397_c0), EC 1.1.1.0
   NADPH + H+ + 11-methyl-3-oxo-dodecanoyl-ACP ⇌ NADP + 11-methyl-3-hydroxy-dodecanoyl-ACP  (cytosol_0)
   Genes: Serratia_liquefaciens_S45_bc45__testmultiplegenomes.RAST.CDS.691

288. 11-methyl-3-hydroxy-dodecanoyl-ACP hydro-lyase (rxn05398_c0), EC 4.2.1.0
   11-methyl-3-hydroxy-dodecanoyl-ACP ⇌ H2O + 11-methyl-trans-dodec-2-enoyl-ACP  (cytosol_0)
   Genes: Serratia_liquefaciens_S45_bc45__testmultiplegenomes.RAST.CDS.5472 or (Serratia_liquefaciens_S45_bc45__testmultiplegenomes.RAST.CDS.4690 or Serratia_liquefaciens_S45_bc45__testmultiplegenomes.RAST.CDS.3033)

289. 15-methyl-3-oxo-hexa-decanoyl-ACP:NADP+ oxidoreductase (rxn05405_c0), EC 1.1.1.0
   NADPH + H+ + 15-methyl-3-oxo-hexa-decanoyl-ACP ⇌ NADP + 15-methyl-3-hydroxy-hexa-decanoyl-ACP  (cytosol_0)
   Genes: Serratia_liquefaciens_S45_bc45__testmultiplegenomes.RAST.CDS.691

290. 15-methyl-3-hydroxy-hexa-decanoyl-ACP hydro-lyase (rxn05406_c0), EC 4.2.1.0
   15-methyl-3-hydroxy-hexa-decanoyl-ACP ⇌ H2O + 15-methyl-trans-hexa-dec-2-enoyl-ACP  (cytosol_0)
   Genes: Serratia_liquefaciens_S45_bc45__testmultiplegenomes.RAST.CDS.5472 or (Serratia_liquefaciens_S45_bc45__testmultiplegenomes.RAST.CDS.3033 or Serratia_liquefaciens_S45_bc45__testmultiplegenomes.RAST.CDS.4690)

291. Arbutin 6-phosphate glucohydrolase (rxn08025_c0), EC 3.2.1.86
   H2O + Arbutin-6P ⇌ D-glucose-6-phosphate + Quinol  (cytosol_0)
   Genes: Serratia_liquefaciens_S45_bc45__testmultiplegenomes.RAST.CDS.1799 or Serratia_liquefaciens_S45_bc45__testmultiplegenomes.RAST.CDS.2692 or Serratia_liquefaciens_S45_bc45__testmultiplegenomes.RAST.CDS.1067 or Serratia_liquefaciens_S45_bc45__testmultiplegenomes.RAST.CDS.1357 or Serratia_liquefaciens_S45_bc45__testmultiplegenomes.RAST.CDS.4555 or Serratia_liquefaciens_S45_bc45__testmultiplegenomes.RAST.CDS.5328 or Serratia_liquefaciens_S45_bc45__testmultiplegenomes.RAST.CDS.1068 or Serratia_liquefaciens_S45_bc45__testmultiplegenomes.RAST.CDS.4749

292. 6 phospho beta glucosidase (rxn09992_c0)
   H2O + Salicin-6P → D-glucose-6-phosphate + Saligenin  (cytosol_0)
   Genes: Serratia_liquefaciens_S45_bc45__testmultiplegenomes.RAST.CDS.4749 or Serratia_liquefaciens_S45_bc45__testmultiplegenomes.RAST.CDS.1068 or Serratia_liquefaciens_S45_bc45__testmultiplegenomes.RAST.CDS.5328 or Serratia_liquefaciens_S45_bc45__testmultiplegenomes.RAST.CDS.1067 or Serratia_liquefaciens_S45_bc45__testmultiplegenomes.RAST.CDS.1357 or Serratia_liquefaciens_S45_bc45__testmultiplegenomes.RAST.CDS.4555 or Serratia_liquefaciens_S45_bc45__testmultiplegenomes.RAST.CDS.2692 or Serratia_liquefaciens_S45_bc45__testmultiplegenomes.RAST.CDS.1799

293. isoheptadecanoyl-Diacylglycerol kinase (rxn10253_c0), EC 2.7.1.107
   ATP + 1,2-Diisoheptadecanoyl-sn-glycerol ⇌ ADP + 1,2-diisoheptadecanoyl-sn-glycerol 3-phosphate  (cytosol_0)
   Genes: Serratia_liquefaciens_S45_bc45__testmultiplegenomes.RAST.CDS.2395 or Serratia_liquefaciens_S45_bc45__testmultiplegenomes.RAST.CDS.3896

294. isoheptadecanoyl-phosphatidate cytidylyltransferase (rxn10220_c0), EC 2.7.7.41
   CTP + 1,2-diisoheptadecanoyl-sn-glycerol 3-phosphate → PPi + H+ + CDP-1,2-diisoheptadecanoylglycerol  (cytosol_0)
   Genes: Serratia_liquefaciens_S45_bc45__testmultiplegenomes.RAST.CDS.3027

295. 3-hydroxyacyl-[acyl-carrier-protein] dehydratase (n-C18:0) (rxn07979_c0), EC 4.2.1.61
   R-3-Hydroxyoctadecanoyl-acyl-carrierprotein- ⇌ H2O + trans-octadec-2-enoyl-[acyl-carrier protein]  (cytosol_0)
   Genes: Serratia_liquefaciens_S45_bc45__testmultiplegenomes.RAST.CDS.3033 or Serratia_liquefaciens_S45_bc45__testmultiplegenomes.RAST.CDS.4690

296. 3-Oxooctodecanoyl-ACP:malonyl-[acyl-carrier-protein] C-acyltransferase (decarboxylating) (rxn05460_c0), EC 2.3.1.0
   hexadecanoyl-acp + Malonyl-acyl-carrierprotein- → CO2 + ACP + 3-Oxooctodecanoyl-ACP  (cytosol_0)
   Genes: Serratia_liquefaciens_S45_bc45__testmultiplegenomes.RAST.CDS.4121 or Serratia_liquefaciens_S45_bc45__testmultiplegenomes.RAST.CDS.3493 or (Serratia_liquefaciens_S45_bc45__testmultiplegenomes.RAST.CDS.5474 or Serratia_liquefaciens_S45_bc45__testmultiplegenomes.RAST.CDS.5268) or Serratia_liquefaciens_S45_bc45__testmultiplegenomes.RAST.CDS.1022 or Serratia_liquefaciens_S45_bc45__testmultiplegenomes.RAST.CDS.1033

297. 3-Hydroxyoctodecanoyl-ACP:NADP+ oxidoreductase (rxn05461_c0), EC 1.1.1.0
   NADPH + H+ + 3-Oxooctodecanoyl-ACP ⇌ NADP + 3-Hydroxyoctodecanoyl-ACP  (cytosol_0)
   Genes: Serratia_liquefaciens_S45_bc45__testmultiplegenomes.RAST.CDS.691 or (Serratia_liquefaciens_S45_bc45__testmultiplegenomes.RAST.CDS.5271 or Serratia_liquefaciens_S45_bc45__testmultiplegenomes.RAST.CDS.5270)

298. trans-Octodec-2-enoyl-ACP hydro-lyase (rxn05462_c0), EC 4.2.1.0
   3-Hydroxyoctodecanoyl-ACP ⇌ H2O + trans-Octodec-2-enoyl-ACP  (cytosol_0)
   Genes: Serratia_liquefaciens_S45_bc45__testmultiplegenomes.RAST.CDS.3033 or Serratia_liquefaciens_S45_bc45__testmultiplegenomes.RAST.CDS.4690

299. isopentadecanoyl-lipoteichoic acid synthesis (n=24), linked, N-acetylglucosamine substituted (rxn10313_c0), EC 2.7.8.-
   24 UDP-N-acetylglucosamine + Isopentadecanoyllipoteichoic acid (n=24), linked, unsubstituted ⇌ 24 UDP + Isopentadecanoyllipoteichoic acid (n=24), linked, N-acetyl-D-glucosamine  (cytosol_0)
   Genes: Serratia_liquefaciens_S45_bc45__testmultiplegenomes.RAST.CDS.4104 or Serratia_liquefaciens_S45_bc45__testmultiplegenomes.RAST.CDS.177 or Serratia_liquefaciens_S45_bc45__testmultiplegenomes.RAST.CDS.1760

300. rxn04132 (rxn04132_c0)
   H2O + 5-Hydroxyisourate → CO2 + H+ + (R)-Allantoin  (cytosol_0)
   Genes: unknown gene

301. nitric oxide, NAD(P)H2:oxygen oxidoreductase (rxn03990_c0), EC 1.14.12.17
   NADH + 2 O2 + 2 NO → NAD + H+ + 2 Nitrate  (cytosol_0)
   Genes: Serratia_liquefaciens_S45_bc45__testmultiplegenomes.RAST.CDS.3911 or Serratia_liquefaciens_S45_bc45__testmultiplegenomes.RAST.CDS.3177 or Serratia_liquefaciens_S45_bc45__testmultiplegenomes.RAST.CDS.3913

302. anteisopentadecanoyl-Diacylglycerol kinase (rxn10257_c0), EC 2.7.1.107
   ATP + 1,2-Dianteisopentadecanoyl-sn-glycerol ⇌ ADP + 1,2-dianteisopentadecanoyl-sn-glycerol 3-phosphate  (cytosol_0)
   Genes: Serratia_liquefaciens_S45_bc45__testmultiplegenomes.RAST.CDS.2395 or Serratia_liquefaciens_S45_bc45__testmultiplegenomes.RAST.CDS.3896

303. anteisopentadecanoyl-phosphatidate cytidylyltransferase (rxn10224_c0), EC 2.7.7.41
   CTP + 1,2-dianteisopentadecanoyl-sn-glycerol 3-phosphate → PPi + H+ + CDP-1,2-dianteisopentadecanoylglycerol  (cytosol_0)
   Genes: Serratia_liquefaciens_S45_bc45__testmultiplegenomes.RAST.CDS.3027

304. FMN-dependent monooxygenase (taurine) (rxn05737_c0), EC 1.14.14.5
   O2 + Taurine + FMNH2 → H2O + FMN + H+ + Sulfite + Aminoacetaldehyde  (cytosol_0)
   Genes: Serratia_liquefaciens_S45_bc45__testmultiplegenomes.RAST.CDS.400 or Serratia_liquefaciens_S45_bc45__testmultiplegenomes.RAST.CDS.5488 or Serratia_liquefaciens_S45_bc45__testmultiplegenomes.RAST.CDS.5487

305. aldehyde dehydrogenase (aminoacetaldehyde, NAD) (rxn05735_c0)
   H2O + NAD + Aminoacetaldehyde → NADH + Glycine + 2 H+  (cytosol_0)
   Genes: Serratia_liquefaciens_S45_bc45__testmultiplegenomes.RAST.CDS.4641 or Serratia_liquefaciens_S45_bc45__testmultiplegenomes.RAST.CDS.4631 or Serratia_liquefaciens_S45_bc45__testmultiplegenomes.RAST.CDS.4549 or Serratia_liquefaciens_S45_bc45__testmultiplegenomes.RAST.CDS.4667 or Serratia_liquefaciens_S45_bc45__testmultiplegenomes.RAST.CDS.2833

306. 9-methyl-3-oxo-decanoyl-ACP:NADP+ oxidoreductase (rxn05393_c0), EC 1.1.1.0
   NADPH + H+ + 9-methyl-3-oxo-decanoyl-ACP ⇌ NADP + 9-methyl-3-hydroxy-decanoyl-ACP  (cytosol_0)
   Genes: Serratia_liquefaciens_S45_bc45__testmultiplegenomes.RAST.CDS.691

307. 9-methyl-3-hydroxy-decanoyl-ACP hydro-lyase (rxn05394_c0), EC 4.2.1.0
   9-methyl-3-hydroxy-decanoyl-ACP ⇌ H2O + 9-methyl-trans-dec-2-enoyl-ACP  (cytosol_0)
   Genes: Serratia_liquefaciens_S45_bc45__testmultiplegenomes.RAST.CDS.5472

308. Lysophospholipase L2 (2-acylglycerophosphoethanolamine, n-C14:1) (rxn08840_c0), EC 3.1.1.5
   H2O + 2-Acyl-sn-glycero-3-phosphoethanolamine tetradec-7-enoyl → H+ + Glycerophosphoethanolamine + tetradecenoate  (cytosol_0)
   Genes: Serratia_liquefaciens_S45_bc45__testmultiplegenomes.RAST.CDS.1723

309. ATP:5-dehydro-2-deoxy-D-gluconate 6-phosphotransferase (rxn03932_c0)
   ATP + DKH → ADP + H+ + DKHP  (cytosol_0)
   Genes: Serratia_liquefaciens_S45_bc45__testmultiplegenomes.RAST.CDS.2182

310. FACOAL140(ISO) (rxn05247_c0), EC 6.2.1.3
   ATP + CoA + fa1 → PPi + AMP + fa1coa  (cytosol_0)
   Genes: Serratia_liquefaciens_S45_bc45__testmultiplegenomes.RAST.CDS.4578 or Serratia_liquefaciens_S45_bc45__testmultiplegenomes.RAST.CDS.1158 or Serratia_liquefaciens_S45_bc45__testmultiplegenomes.RAST.CDS.4249 or Serratia_liquefaciens_S45_bc45__testmultiplegenomes.RAST.CDS.4577 or Serratia_liquefaciens_S45_bc45__testmultiplegenomes.RAST.CDS.704 or Serratia_liquefaciens_S45_bc45__testmultiplegenomes.RAST.CDS.703 or Serratia_liquefaciens_S45_bc45__testmultiplegenomes.RAST.CDS.4579

311. isotetradecanoyl-lipoteichoic acid synthesis (n=24), linked, glucose substituted (rxn10303_c0), EC 2.4.1.52
   24 UDP-glucose + Isotetradecanoyllipoteichoic acid (n=24), linked, unsubstituted ⇌ 24 UDP + Isotetradecanoyllipoteichoic acid (n=24), linked, glucose substituted  (cytosol_0)
   Genes: Serratia_liquefaciens_S45_bc45__testmultiplegenomes.RAST.CDS.175

312. FMNH2-dependent monooxygenase (ethanesulfonate) (rxn08469_c0)
   O2 + FMNH2 + ethanesulfonate → H2O + FMN + H+ + Acetaldehyde + Sulfite  (cytosol_0)
   Genes: Serratia_liquefaciens_S45_bc45__testmultiplegenomes.RAST.CDS.5488 or Serratia_liquefaciens_S45_bc45__testmultiplegenomes.RAST.CDS.5487 or Serratia_liquefaciens_S45_bc45__testmultiplegenomes.RAST.CDS.400

313. nitric oxide, NADPH2:oxygen oxidoreductase (rxn03991_c0), EC 1.14.12.17
   NADPH + 2 O2 + 2 NO → NADP + H+ + 2 Nitrate  (cytosol_0)
   Genes: Serratia_liquefaciens_S45_bc45__testmultiplegenomes.RAST.CDS.3911 or Serratia_liquefaciens_S45_bc45__testmultiplegenomes.RAST.CDS.3177 or Serratia_liquefaciens_S45_bc45__testmultiplegenomes.RAST.CDS.3913

314. PPTT (rxn03892_c0), EC 2.5.1.-, 2.5.1.33
   Isopentenyldiphosphate + pendp → PPi + H+ + all-trans-Hexaprenyl diphosphate  (cytosol_0)
   Genes: Serratia_liquefaciens_S45_bc45__testmultiplegenomes.RAST.CDS.1511 or Serratia_liquefaciens_S45_bc45__testmultiplegenomes.RAST.CDS.1512

315. trans-hexaprenyltranstransferase (rxn03891_c0), EC 2.5.1.-, 2.5.1.30
   Isopentenyldiphosphate + all-trans-Hexaprenyl diphosphate → PPi + H+ + all-trans-Heptaprenyl diphosphate  (cytosol_0)
   Genes: Serratia_liquefaciens_S45_bc45__testmultiplegenomes.RAST.CDS.1511 or Serratia_liquefaciens_S45_bc45__testmultiplegenomes.RAST.CDS.1512

316. FACOAL170(ISO) (rxn05252_c0), EC 6.2.1.3
   ATP + CoA + fa11 → PPi + AMP + fa11coa  (cytosol_0)
   Genes: Serratia_liquefaciens_S45_bc45__testmultiplegenomes.RAST.CDS.4579 or Serratia_liquefaciens_S45_bc45__testmultiplegenomes.RAST.CDS.703 or Serratia_liquefaciens_S45_bc45__testmultiplegenomes.RAST.CDS.704 or Serratia_liquefaciens_S45_bc45__testmultiplegenomes.RAST.CDS.4577 or Serratia_liquefaciens_S45_bc45__testmultiplegenomes.RAST.CDS.4249 or Serratia_liquefaciens_S45_bc45__testmultiplegenomes.RAST.CDS.1158 or Serratia_liquefaciens_S45_bc45__testmultiplegenomes.RAST.CDS.4578

317. isohexadecanoyl-lipoteichoic acid synthesis (n=24), linked, glucose substituted (rxn10306_c0), EC 2.4.1.52
   24 UDP-glucose + Isohexadecanoyllipoteichoic acid (n=24), linked, unsubstituted ⇌ 24 UDP + Isohexadecanoyllipoteichoic acid (n=24), linked, glucose substituted  (cytosol_0)
   Genes: Serratia_liquefaciens_S45_bc45__testmultiplegenomes.RAST.CDS.175

318. stearoyl-lipoteichoic acid synthesis (n=24), linked, N-acetylglucosamine substituted (rxn10309_c0), EC 2.7.8.-
   24 UDP-N-acetylglucosamine + Stearoyllipoteichoic acid (n=24), linked, unsubstituted ⇌ 24 UDP + Stearoyllipoteichoic acid (n=24), linked, N-acetyl-D-glucosamine  (cytosol_0)
   Genes: Serratia_liquefaciens_S45_bc45__testmultiplegenomes.RAST.CDS.177 or Serratia_liquefaciens_S45_bc45__testmultiplegenomes.RAST.CDS.1760 or Serratia_liquefaciens_S45_bc45__testmultiplegenomes.RAST.CDS.4104

319. FACOAL150(ISO) (rxn05249_c0), EC 6.2.1.3
   ATP + CoA + fa3 → PPi + AMP + fa3coa  (cytosol_0)
   Genes: Serratia_liquefaciens_S45_bc45__testmultiplegenomes.RAST.CDS.4249 or Serratia_liquefaciens_S45_bc45__testmultiplegenomes.RAST.CDS.4577 or Serratia_liquefaciens_S45_bc45__testmultiplegenomes.RAST.CDS.1158 or Serratia_liquefaciens_S45_bc45__testmultiplegenomes.RAST.CDS.4578 or Serratia_liquefaciens_S45_bc45__testmultiplegenomes.RAST.CDS.4579 or Serratia_liquefaciens_S45_bc45__testmultiplegenomes.RAST.CDS.703 or Serratia_liquefaciens_S45_bc45__testmultiplegenomes.RAST.CDS.704

320. isohexadecanoyl-lipoteichoic acid synthesis (n=24), linked, N-acetylglucosamine substituted (rxn10315_c0), EC 2.7.8.-
   24 UDP-N-acetylglucosamine + Isohexadecanoyllipoteichoic acid (n=24), linked, unsubstituted ⇌ 24 UDP + Isohexadecanoyllipoteichoic acid (n=24), linked, N-acetyl-D-glucosamine  (cytosol_0)
   Genes: Serratia_liquefaciens_S45_bc45__testmultiplegenomes.RAST.CDS.4104 or Serratia_liquefaciens_S45_bc45__testmultiplegenomes.RAST.CDS.177 or Serratia_liquefaciens_S45_bc45__testmultiplegenomes.RAST.CDS.1760

321. Lysophospholipase L2 (2-acylglycerophosphotidate, n-C14:1) (rxn08819_c0), EC 3.1.1.5
   H2O + 2-tetradec-7-enoyl-sn-glycerol 3-phosphate → 2 H+ + Glycerol-3-phosphate + tetradecenoate  (cytosol_0)
   Genes: Serratia_liquefaciens_S45_bc45__testmultiplegenomes.RAST.CDS.1723

322. murein D,D-endopeptidase (murein4px4px4p) (periplasm) (rxn08898_c0)
   H2O + three disacharide linked murein units (tetrapeptide crosslinked tetrapeptide (A2pm->D-ala) & tetrapeptide corsslinked tetrapeptide (A2pm->D-ala)) (middle of chain) ⇌ three disacharide linked murein units (tetrapeptide crosslinked tetrapeptide (A2pm->D-ala), one uncrosslinked tetrapaptide) (middle of chain)  (cytosol_0)
   Genes: Serratia_liquefaciens_S45_bc45__testmultiplegenomes.RAST.CDS.5368 or Serratia_liquefaciens_S45_bc45__testmultiplegenomes.RAST.CDS.1503 or Serratia_liquefaciens_S45_bc45__testmultiplegenomes.RAST.CDS.4393 or Serratia_liquefaciens_S45_bc45__testmultiplegenomes.RAST.CDS.148 or Serratia_liquefaciens_S45_bc45__testmultiplegenomes.RAST.CDS.650

323. diacylglycerol kinase (n-C12:0) (rxn08294_c0), EC 2.7.1.107
   ATP + 1,2-Diacyl-sn-glycerol didodecanoyl → ADP + 1,2-didodecanoyl-sn-glycerol 3-phosphate  (cytosol_0)
   Genes: Serratia_liquefaciens_S45_bc45__testmultiplegenomes.RAST.CDS.2395 or Serratia_liquefaciens_S45_bc45__testmultiplegenomes.RAST.CDS.3896

324. CDP-diacylglycerol synthetase (n-C12:0) (rxn08306_c0), EC 2.7.7.41
   CTP + 1,2-didodecanoyl-sn-glycerol 3-phosphate → PPi + H+ + CDP-1,2-didodecanoylglycerol  (cytosol_0)
   Genes: Serratia_liquefaciens_S45_bc45__testmultiplegenomes.RAST.CDS.3027

325. CDP-Diacylglycerol pyrophostatase (n-C12:0) (rxn08199_c0), EC 3.6.1.26
   H2O + CDP-1,2-didodecanoylglycerol → CMP + H+ + 1,2-didodecanoyl-sn-glycerol 3-phosphate  (cytosol_0)
   Genes: Serratia_liquefaciens_S45_bc45__testmultiplegenomes.RAST.CDS.2112

326. FMNH2-dependent monooxygenase (rxn08467_c0), EC 1.14.14.5
   O2 + FMNH2 + Isethionate → H2O + FMN + H+ + Sulfite + Glycolaldehyde  (cytosol_0)
   Genes: Serratia_liquefaciens_S45_bc45__testmultiplegenomes.RAST.CDS.5488 or Serratia_liquefaciens_S45_bc45__testmultiplegenomes.RAST.CDS.5487 or Serratia_liquefaciens_S45_bc45__testmultiplegenomes.RAST.CDS.400

327. nucleoside-triphosphatase (XTP) (rxn09012_c0), EC 3.6.1.-, 3.6.1.15
   H2O + XTP → Phosphate + H+ + XDP  (cytosol_0)
   Genes: Serratia_liquefaciens_S45_bc45__testmultiplegenomes.RAST.CDS.1249

328. 6-methyl-3-oxo-heptanoyl-ACP:NADP+ oxidoreductase (rxn05414_c0), EC 1.1.1.0
   NADPH + H+ + 6-methyl-3-oxo-heptanoyl-ACP ⇌ NADP + 6-methyl-3-hydroxy-heptanoyl-ACP  (cytosol_0)
   Genes: Serratia_liquefaciens_S45_bc45__testmultiplegenomes.RAST.CDS.691

329. Gp4G hydrolase (rxn08667_c0)
   H2O + GppppG ⇌ 2 GDP  (cytosol_0)
   Genes: Serratia_liquefaciens_S45_bc45__testmultiplegenomes.RAST.CDS.1185

330. R tartrate carboxy lyase D glycerate forming (rxn01285_c0), EC 4.1.1.73
   H+ + Tartrate → CO2 + Glycerate  (cytosol_0)
   Genes: Serratia_liquefaciens_S45_bc45__testmultiplegenomes.RAST.CDS.683

331. 6 phospho beta D glucosyl 1 4 D glucose 6 phosphoglucohydrolase (rxn00608_c0), EC 3.2.1.86
   H2O + cellobiose 6-phoshate → D-Glucose + D-glucose-6-phosphate  (cytosol_0)
   Genes: Serratia_liquefaciens_S45_bc45__testmultiplegenomes.RAST.CDS.1068 or Serratia_liquefaciens_S45_bc45__testmultiplegenomes.RAST.CDS.4749 or Serratia_liquefaciens_S45_bc45__testmultiplegenomes.RAST.CDS.4555 or Serratia_liquefaciens_S45_bc45__testmultiplegenomes.RAST.CDS.1357 or Serratia_liquefaciens_S45_bc45__testmultiplegenomes.RAST.CDS.1067 or Serratia_liquefaciens_S45_bc45__testmultiplegenomes.RAST.CDS.5328 or Serratia_liquefaciens_S45_bc45__testmultiplegenomes.RAST.CDS.1799 or Serratia_liquefaciens_S45_bc45__testmultiplegenomes.RAST.CDS.2692

332. Undecaprenyl-diphospho-N-acetylmuramoyl-(N-acetylglucosamine)- (rxn03409_c0), EC 6.3.1.2
   ATP + NH3 + Undecaprenyl-diphospho-N-acetylmuramoyl--N-acetylglucosamine-L-ala-D-glu-meso-2-6-diaminopimeloyl-D-ala-D-ala → ADP + Phosphate + H+ + Undecaprenyl-diphospho-N-acetylmuramoyl-(N-acetylglucosamine)-L-alanyl-D-glutaminyl-meso-2,6-diaminopimeloyl-D-alanyl-D-alanine  (cytosol_0)
   Genes: Serratia_liquefaciens_S45_bc45__testmultiplegenomes.RAST.CDS.1965

333. rxn04133 (rxn04133_c0)
   H2O + 5-Hydroxyisourate → CO2 + H+ + Allantoin  (cytosol_0)
   Genes: unknown gene

334. Allantoin amidohydrolase (rxn01748_c0), EC 3.5.2.5
   H2O + Allantoin ⇌ Allantoate  (cytosol_0)
   Genes: Serratia_liquefaciens_S45_bc45__testmultiplegenomes.RAST.CDS.5024 or Serratia_liquefaciens_S45_bc45__testmultiplegenomes.RAST.CDS.5025

335. 3-hydroxyacyl-[acyl-carrier-protein] dehydratase (n-C14:1) (rxn07977_c0), EC 4.2.1.61
   (R)-3-hydroxy-cis-myristol-7-eoyl-[acyl-carrier protein] ⇌ H2O + trans-3-cis-7-myristoleoyl-[acyl-carrier protein]  (cytosol_0)
   Genes: (Serratia_liquefaciens_S45_bc45__testmultiplegenomes.RAST.CDS.4690 or Serratia_liquefaciens_S45_bc45__testmultiplegenomes.RAST.CDS.3033) or Serratia_liquefaciens_S45_bc45__testmultiplegenomes.RAST.CDS.5472

336. 8-methyl-3-oxo-decanoyl-ACP:NADP+ oxidoreductase (rxn05368_c0), EC 1.1.1.0
   NADPH + H+ + 8-methyl-3-oxo-decanoyl-ACP ⇌ NADP + 8-methyl-3-hydroxy-decanoyl-ACP  (cytosol_0)
   Genes: Serratia_liquefaciens_S45_bc45__testmultiplegenomes.RAST.CDS.691

337. 8-methyl-3-hydroxy-decanoyl-ACP hydro-lyase (rxn05369_c0), EC 4.2.1.0
   8-methyl-3-hydroxy-decanoyl-ACP ⇌ H2O + 8-methyl-trans-dec-2-enoyl-ACP  (cytosol_0)
   Genes: Serratia_liquefaciens_S45_bc45__testmultiplegenomes.RAST.CDS.5472

338. Nomega Nomega dimethyl L arginine dimethylamidohydrolase (rxn01819_c0), EC 3.5.3.18
   H2O + NG,NG-Dimethyl-L-arginine → Citrulline + (CH3)2NH  (cytosol_0)
   Genes: Serratia_liquefaciens_S45_bc45__testmultiplegenomes.RAST.CDS.4677

339. Acetamide amidohydrolase (rxn00231_c0), EC 3.5.1.4
   H2O + Acetamide → NH3 + Acetate  (cytosol_0)
   Genes: Serratia_liquefaciens_S45_bc45__testmultiplegenomes.RAST.CDS.5141 or Serratia_liquefaciens_S45_bc45__testmultiplegenomes.RAST.CDS.975

340. 4-methyl-3-oxo-hexanoyl-ACP:NADP+ oxidoreductase (rxn05360_c0), EC 1.1.1.0
   NADPH + H+ + 4-methyl-3-oxo-hexanoyl-ACP ⇌ NADP + 4-methyl-3-hydroxy-hexanoyl-ACP  (cytosol_0)
   Genes: Serratia_liquefaciens_S45_bc45__testmultiplegenomes.RAST.CDS.691

341. 4-methyl-3-hydroxy-hexanoyl-ACP hydro-lyase (rxn05361_c0), EC 4.2.1.0
   4-methyl-3-hydroxy-hexanoyl-ACP ⇌ H2O + 4-methyl-trans-hex-2-enoyl-ACP  (cytosol_0)
   Genes: (Serratia_liquefaciens_S45_bc45__testmultiplegenomes.RAST.CDS.3033 or Serratia_liquefaciens_S45_bc45__testmultiplegenomes.RAST.CDS.4690) or Serratia_liquefaciens_S45_bc45__testmultiplegenomes.RAST.CDS.5472

342. stearoyl-lipoteichoic acid synthesis (n=24), linked, glucose substituted (rxn10300_c0), EC 2.4.1.52
   24 UDP-glucose + Stearoyllipoteichoic acid (n=24), linked, unsubstituted ⇌ 24 UDP + Stearoyllipoteichoic acid (n=24), linked, glucose substituted  (cytosol_0)
   Genes: Serratia_liquefaciens_S45_bc45__testmultiplegenomes.RAST.CDS.175

343. myristoyl-lipoteichoic acid synthesis (n=24), linked, N-acetylglucosamine substituted (rxn10308_c0), EC 2.7.8.-
   24 UDP-N-acetylglucosamine + Myristoyllipoteichoic acid (n=24), linked, unsubstituted ⇌ 24 UDP + Myristoyllipoteichoic acid (n=24), linked, N-acetyl-D-glucosamine  (cytosol_0)
   Genes: Serratia_liquefaciens_S45_bc45__testmultiplegenomes.RAST.CDS.4104 or Serratia_liquefaciens_S45_bc45__testmultiplegenomes.RAST.CDS.1760 or Serratia_liquefaciens_S45_bc45__testmultiplegenomes.RAST.CDS.177

344. 4-amino-2-methyl-5-phosphomethylpyrimidine synthetase (rxn08131_c0)
   H2O + NAD + AIR ⇌ NADH + 2 Formate + 4 H+ + 4-Amino-5-phosphomethyl-2-methylpyrimidine  (cytosol_0)
   Genes: Serratia_liquefaciens_S45_bc45__testmultiplegenomes.RAST.CDS.1617

345. isotetradecanoyl-Diacylglycerol kinase (rxn10255_c0), EC 2.7.1.107
   ATP + 1,2-Diisotetradecanoyl-sn-glycerol ⇌ ADP + 1,2-diisotetradecanoyl-sn-glycerol 3-phosphate  (cytosol_0)
   Genes: Serratia_liquefaciens_S45_bc45__testmultiplegenomes.RAST.CDS.2395 or Serratia_liquefaciens_S45_bc45__testmultiplegenomes.RAST.CDS.3896

346. isotetradecanoyl-phosphatidate cytidylyltransferase (rxn10222_c0), EC 2.7.7.41
   CTP + 1,2-diisotetradecanoyl-sn-glycerol 3-phosphate → PPi + H+ + CDP-1,2-diisotetradecanoylglycerol  (cytosol_0)
   Genes: Serratia_liquefaciens_S45_bc45__testmultiplegenomes.RAST.CDS.3027

347. 10-methyl-3-oxo-dodecanoyl-ACP:NADP+ oxidoreductase (rxn05372_c0), EC 1.1.1.0
   NADPH + H+ + 10-methyl-3-oxo-dodecanoyl-ACP ⇌ NADP + 10-methyl-3-hydroxy-dodecanoyl-ACP  (cytosol_0)
   Genes: Serratia_liquefaciens_S45_bc45__testmultiplegenomes.RAST.CDS.691

348. 10-methyl-3-hydroxy-dodecanoyl-ACP hydro-lyase (rxn05373_c0), EC 4.2.1.0
   10-methyl-3-hydroxy-dodecanoyl-ACP ⇌ H2O + 10-methyl-trans-dodec-2-enoyl-ACP  (cytosol_0)
   Genes: (Serratia_liquefaciens_S45_bc45__testmultiplegenomes.RAST.CDS.4690 or Serratia_liquefaciens_S45_bc45__testmultiplegenomes.RAST.CDS.3033) or Serratia_liquefaciens_S45_bc45__testmultiplegenomes.RAST.CDS.5472

349. 12-methyl-3-oxo-tridecanoyl-ACP:NADP+ oxidoreductase (rxn05426_c0), EC 1.1.1.0
   NADPH + H+ + 12-methyl-3-oxo-tridecanoyl-ACP ⇌ NADP + 12-methyl-3-hydroxy-tridecanoyl-ACP  (cytosol_0)
   Genes: Serratia_liquefaciens_S45_bc45__testmultiplegenomes.RAST.CDS.691

350. isotetradecanoyl-lipoteichoic acid synthesis (n=24), linked, N-acetylglucosamine substituted (rxn10312_c0), EC 2.7.8.-
   24 UDP-N-acetylglucosamine + Isotetradecanoyllipoteichoic acid (n=24), linked, unsubstituted ⇌ 24 UDP + Isotetradecanoyllipoteichoic acid (n=24), linked, N-acetyl-D-glucosamine  (cytosol_0)
   Genes: Serratia_liquefaciens_S45_bc45__testmultiplegenomes.RAST.CDS.1760 or Serratia_liquefaciens_S45_bc45__testmultiplegenomes.RAST.CDS.177 or Serratia_liquefaciens_S45_bc45__testmultiplegenomes.RAST.CDS.4104

351. polyphosphate kinase (rxn00104_c0), EC 2.7.4.1
   ATP + PPi + H+ ⇌ ADP + Triphosphate  (cytosol_0)
   Genes: Serratia_liquefaciens_S45_bc45__testmultiplegenomes.RAST.CDS.3286

352. Triphosphate phosphohydrolase (rxn00106_c0), EC 3.6.1.1, 3.6.1.25
   H2O + Triphosphate → Phosphate + PPi + 2 H+  (cytosol_0)
   Genes: Serratia_liquefaciens_S45_bc45__testmultiplegenomes.RAST.CDS.2635

353. adenylate kinase (Inorganic triphosphate) (rxn10052_c0)
   AMP + Triphosphate ⇌ ADP + PPi  (cytosol_0)
   Genes: Serratia_liquefaciens_S45_bc45__testmultiplegenomes.RAST.CDS.760

354. rxn42230_c0, EC 2.5.1.17
   2 ATP + Reduced-Flavoproteins + 2 Cbi(II) ⇌ 3 H+ + 2 Triphosphate + 2 Adenosyl cobinamide + Oxidized-Flavoproteins  (cytosol_0)
   Genes: Serratia_liquefaciens_S45_bc45__testmultiplegenomes.RAST.CDS.4361

355. Nucleoside triphosphate pyrophosphorylase (dttp) (rxn09014_c0), EC 3.6.1.-
   H2O + TTP → PPi + 2 H+ + dTMP  (cytosol_0)
   Genes: Serratia_liquefaciens_S45_bc45__testmultiplegenomes.RAST.CDS.1111

356. Ferrocytochrome-c:hydrogen-peroxide oxidoreductase (rxn00014_c0), EC 1.11.1.5
   H2O2 + 2 H+ + 2 Cytochrome c2+ ⇌ 2 H2O + 2 Cytochrome c3+  (cytosol_0)
   Genes: Serratia_liquefaciens_S45_bc45__testmultiplegenomes.RAST.CDS.5136 or Serratia_liquefaciens_S45_bc45__testmultiplegenomes.RAST.CDS.5137

357. diacylglycerol kinase (n-C14:0) (rxn08295_c0), EC 2.7.1.107
   ATP + 1,2-Diacyl-sn-glycerol ditetradecanoyl → ADP + 1,2-ditetradecanoyl-sn-glycerol 3-phosphate  (cytosol_0)
   Genes: Serratia_liquefaciens_S45_bc45__testmultiplegenomes.RAST.CDS.3896 or Serratia_liquefaciens_S45_bc45__testmultiplegenomes.RAST.CDS.2395

358. (S)-2-Aceto-2-hydroxybutanoate pyruvate-lyase (carboxylating) (rxn03194_c0), EC 2.2.1.6
   2-Oxobutyrate + 2-Hydroxyethyl-ThPP ⇌ TPP + 2-Aceto-2-hydroxybutanoate  (cytosol_0)
   Genes: (Serratia_liquefaciens_S45_bc45__testmultiplegenomes.RAST.CDS.1157 or Serratia_liquefaciens_S45_bc45__testmultiplegenomes.RAST.CDS.2099 or Serratia_liquefaciens_S45_bc45__testmultiplegenomes.RAST.CDS.1172) and (Serratia_liquefaciens_S45_bc45__testmultiplegenomes.RAST.CDS.1173 or Serratia_liquefaciens_S45_bc45__testmultiplegenomes.RAST.CDS.2100 or Serratia_liquefaciens_S45_bc45__testmultiplegenomes.RAST.CDS.1156)

359. 4-(phosphonooxy)threonine:NAD oxidoreductase (rxn11663_c0), EC 1.1.1.262
   NAD + 4-(Phosphonooxy)-threonine → NADH + CO2 + 3-Amino-2-oxopropyl phosphate  (cytosol_0)
   Genes: Serratia_liquefaciens_S45_bc45__testmultiplegenomes.RAST.CDS.1182

360. diacylglycerol kinase (n-C16:1) (rxn08298_c0), EC 2.7.1.107
   ATP + 1,2-Diacyl-sn-glycerol dihexadec-9-enoyl → ADP + 1,2-dihexadec-9-enoyl-sn-glycerol 3-phosphate  (cytosol_0)
   Genes: Serratia_liquefaciens_S45_bc45__testmultiplegenomes.RAST.CDS.3896 or Serratia_liquefaciens_S45_bc45__testmultiplegenomes.RAST.CDS.2395

361. CDP-diacylglycerol synthetase (n-C16:1) (rxn08310_c0), EC 2.7.7.41
   CTP + 1,2-dihexadec-9-enoyl-sn-glycerol 3-phosphate → PPi + H+ + CDP-1,2-dihexadec-9-enoylglycerol  (cytosol_0)
   Genes: Serratia_liquefaciens_S45_bc45__testmultiplegenomes.RAST.CDS.3027

362. CDP-Diacylglycerol pyrophostatase (n-C16:1) (rxn08203_c0), EC 3.6.1.26
   H2O + CDP-1,2-dihexadec-9-enoylglycerol → CMP + H+ + 1,2-dihexadec-9-enoyl-sn-glycerol 3-phosphate  (cytosol_0)
   Genes: Serratia_liquefaciens_S45_bc45__testmultiplegenomes.RAST.CDS.2112

363. 4 amino 4 deoxy alpha L arabinopyranosyl ditrans octacis undecaprenyl phosphate lipid IVA 4 amino 4 deoxy beta L arabinopyranosyltransferase (rxn16615_c0), EC 2.4.2.43
   Lipid IV(A) + Undecaprenyl phosphate alpha-L-Ara4N ⇌ (2Z,6Z,10Z,14Z,18Z,22Z,26Z,30Z,34E,38E)-3,7,11,15,19,23,27,31,35,39,43-undecamethyltetratetraconta-2,6,10,14,18,22,26,30,34,38,42-undecaen-1-yl phosphate + Lipid IIA  (cytosol_0)
   Genes: Serratia_liquefaciens_S45_bc45__testmultiplegenomes.RAST.CDS.4947

364. cyclic bis(3->5')diguanylate 3-guanylylhydrolase (rxn14146_c0), EC 3.1.4.52
   H2O + cdiGMP ⇌ H+ + 5'-Phosphoguanylyl(3'->5')guanosine  (cytosol_0)
   Genes: Serratia_liquefaciens_S45_bc45__testmultiplegenomes.RAST.CDS.2110 or Serratia_liquefaciens_S45_bc45__testmultiplegenomes.RAST.CDS.4191 or Serratia_liquefaciens_S45_bc45__testmultiplegenomes.RAST.CDS.1770 or Serratia_liquefaciens_S45_bc45__testmultiplegenomes.RAST.CDS.2116

365. enterobactin Fe(III) binding (spontaneous) (rxn08502_e0)
   Enterobactin + fe3 → Fe-enterochlin  (extracellular_0)
   Genes: unknown gene

366. enterochelin synthase (rxn13827_c0)
   3 (2,3-Dihydroxybenzoyl)adenylate + 3 (L-Seryl)adenylate ⇌ 6 AMP + 9 H+ + Enterobactin  (cytosol_0)
   Genes: Serratia_liquefaciens_S45_bc45__testmultiplegenomes.RAST.CDS.3796

367. LPS heptose kinase I (LPS core synthesis) (rxn08708_c0)
   ATP + heptosyl-heptosyl-kdo2-lipidA → phospho-heptosyl-heptosyl-kdo2-lipidA + ADP + 4 H+  (cytosol_0)
   Genes: unknown gene

368. heptosyltransferase III (LPS core synthesis) (rxn08712_c0)
   ADP-L-glycero-D-manno-heptose + phospho-heptosyl-heptosyl-kdo2-lipidA ⇌ ADP + heptosyl-phospho-heptosyl-heptosyl-kdo2-lipidA  (cytosol_0)
   Genes: Serratia_liquefaciens_S45_bc45__testmultiplegenomes.RAST.CDS.2019

369. LPS heptose kinase II (LPS core synthesis) (rxn08709_c0)
   ATP + heptosyl-phospho-heptosyl-heptosyl-kdo2-lipidA → H+ + ADP + phospho-heptosyl-phospho-heptosyl-heptosyl-kdo2-lipidA  (cytosol_0)
   Genes: unknown gene

370. 3-deoxy-D-manno-octulosonic acid transferase III (LPS core biosynthesis) (rxn08954_c0)
   CMP-KDO + phospho-heptosyl-phospho-heptosyl-heptosyl-kdo2-lipidA ⇌ CMP + H+ + kdo-phospho-heptosyl-phospho-heptosyl-heptosyl-kdo2-lipidA  (cytosol_0)
   Genes: Serratia_liquefaciens_S45_bc45__testmultiplegenomes.RAST.CDS.2024

371. rhamnosyltransferase I (LPS core biosynthesis) (rxn09225_c0)
   4 H+ + kdo-phospho-heptosyl-phospho-heptosyl-heptosyl-kdo2-lipidA + dTDP-rhamnose → inner core oligosaccharide lipid A + dTDP  (cytosol_0)
   Genes: unknown gene

372. glucosyltransferase I (LPS core synthesis) (rxn08618_c0)
   UDP-glucose + inner core oligosaccharide lipid A → 4 H+ + glucosyl-inner core oligosaccharide lipid A + UDP  (cytosol_0)
   Genes: unknown gene

373. galactosyltransferase I (LPS core synthesis) (rxn08583_c0)
   UDP-glucose + glucosyl-inner core oligosaccharide lipid A → galactosyl-glucosyl-inner core oligosaccharide lipid A + UDP  (cytosol_0)
   Genes: unknown gene

374. glucosyltransferase II (LPS core synthesis) (rxn08619_c0)
   galactosyl-glucosyl-inner core oligosaccharide lipid A + UDP-glucose → UDP + glucosyl-galactosyl-glucosyl-inner core oligosaccharide lipid A  (cytosol_0)
   Genes: unknown gene

375. glucosyltransferase III (LPS core synthesis) (rxn08620_c0)
   UDP-glucose + glucosyl-galactosyl-glucosyl-inner core oligosaccharide lipid A → UDP + glucosyl-glucosyl-galactosyl-glucosyl-inner core oligosaccharide lipid A  (cytosol_0)
   Genes: unknown gene

376. heptosyltransferase IV (LPS core synthesis) (rxn08713_c0)
   glucosyl-glucosyl-galactosyl-glucosyl-inner core oligosaccharide lipid A + ADP-L-glycero-D-manno-heptose → ADP + core oligosaccharide lipid A  (cytosol_0)
   Genes: unknown gene

377. (E)-4-hydroxy-3-methylbut-2-en-1-yl-diphosphate:protein-disulfide (rxn06991_c0), EC 1.17.4.3
   2-C-methyl-D-erythritol2-4-cyclodiphosphate + Protein dithiol → Protein disulfide + 1-Hydroxy-2-methyl-2-butenyl 4-diphosphate + H2O  (cytosol_0)
   Genes: unknown gene

378. pyruvate ferredoxin oxidoreductase (rxn05938_c0), EC 1.2.7.1
   CO2 + Acetyl-CoA + H+ + Reducedferredoxin → CoA + Pyruvate + Oxidizedferredoxin  (cytosol_0)
   Genes: Serratia_liquefaciens_S45_bc45__testmultiplegenomes.RAST.CDS.4435 or Serratia_liquefaciens_S45_bc45__testmultiplegenomes.RAST.CDS.4434 or Serratia_liquefaciens_S45_bc45__testmultiplegenomes.RAST.CDS.4436

379. hydrogen ferredoxin oxidoreductase (rxn05759_c0), EC 1.12.7.2, 1.12.99.-
   2 H+ + 2 Reducedferredoxin ⇌ 2 Oxidizedferredoxin + H2  (cytosol_0)
   Genes: Serratia_liquefaciens_S45_bc45__testmultiplegenomes.RAST.CDS.732 or (Serratia_liquefaciens_S45_bc45__testmultiplegenomes.RAST.CDS.981 or Serratia_liquefaciens_S45_bc45__testmultiplegenomes.RAST.CDS.980) or Serratia_liquefaciens_S45_bc45__testmultiplegenomes.RAST.CDS.1421 or Serratia_liquefaciens_S45_bc45__testmultiplegenomes.RAST.CDS.1193 or Serratia_liquefaciens_S45_bc45__testmultiplegenomes.RAST.CDS.1194 or Serratia_liquefaciens_S45_bc45__testmultiplegenomes.RAST.CDS.120 or (Serratia_liquefaciens_S45_bc45__testmultiplegenomes.RAST.CDS.124 or Serratia_liquefaciens_S45_bc45__testmultiplegenomes.RAST.CDS.123)

380. Ferredoxin:NADP+ oxidoreductase (rxn14159_c0), EC 1.18.1.2
   NADPH + 2 Oxidizedferredoxin → NADP + H+ + 2 Reducedferredoxin  (cytosol_0)
   Genes: Serratia_liquefaciens_S45_bc45__testmultiplegenomes.RAST.CDS.2052

381. Ferredoxin:NADP+ oxidoreductase (rxn05937_c0), EC 1.18.1.2
   NADP + H+ + Reducedferredoxin → NADPH + Oxidizedferredoxin  (cytosol_0)
   Genes: Serratia_liquefaciens_S45_bc45__testmultiplegenomes.RAST.CDS.2052

382. biotin-carboxyl-carrier-protein:carbon-dioxide ligase (ADP-forming) (rxn06672_c0), EC 6.3.4.14
   ATP + H2CO3 + Holo-[carboxylase] → ADP + Phosphate + H+ + Carboxybiotin-carboxyl-carrier protein  (cytosol_0)
   Genes: Serratia_liquefaciens_S45_bc45__testmultiplegenomes.RAST.CDS.2439 and Serratia_liquefaciens_S45_bc45__testmultiplegenomes.RAST.CDS.1639 and Serratia_liquefaciens_S45_bc45__testmultiplegenomes.RAST.CDS.2438

383. Acetyl-CoA:carbon-dioxide ligase (ADP-forming) (rxn06673_c0), EC 6.4.1.2
   Acetyl-CoA + Carboxybiotin-carboxyl-carrier protein → Malonyl-CoA + Holo-[carboxylase]  (cytosol_0)
   Genes: Serratia_liquefaciens_S45_bc45__testmultiplegenomes.RAST.CDS.3038 and Serratia_liquefaciens_S45_bc45__testmultiplegenomes.RAST.CDS.3530

384. reduced riboflavin NAD plus oxidoreductase (rxn08521_c0), EC 1.5.1.30, 1.5.1.41
   NADH + 2 H+ + Riboflavin ⇌ NAD + Reduced riboflavin  (cytosol_0)
   Genes: Serratia_liquefaciens_S45_bc45__testmultiplegenomes.RAST.CDS.1649

385. reduced-riboflavin:NADP+ oxidoreductase (rxn03976_c0), EC 1.5.1.30, 1.5.1.41
   NADP + Reduced riboflavin ⇌ NADPH + 2 H+ + Riboflavin  (cytosol_0)
   Genes: Serratia_liquefaciens_S45_bc45__testmultiplegenomes.RAST.CDS.1649